Biosynthesis of amino acids - Acinetobacter baumannii AB5075-UW
KEGG pathway aban01230
Organism: Acinetobacter baumannii AB5075-UW (Prokaryotes > Bacteria > other Gammaproteobacteria > Acinetobacter)
Projected from a reference pathway through KEGG orthologs, so not all of it need apply to this organism.
Class: Pathway map

[Valine/isoleucine biosynthesis, pyruvate => valine / 2-oxobutanoate => isoleucine (module M00019, complete in this genome)]
Step 1: Pyruvate => (S)-2-Acetolactate. (S)-2-Acetolactate + CO2 <=> 2 Pyruvate (R00226, EC 2.2.1.6). Catalysed by acetolactate synthase I/II/III large subunit: ABUW_2941, ilvB (ABUW_3357); acetolactate synthase I/III small subunit: ilvN (ABUW_3356).
Step 2: (S)-2-Acetolactate <=> 3-Hydroxy-3-methyl-2-oxobutanoic acid (R05071, EC 1.1.1.86). Catalysed by ketol-acid reductoisomerase: ilvC (ABUW_3355).
Step 3: 3-Hydroxy-3-methyl-2-oxobutanoic acid => (R)-2,3-Dihydroxy-3-methylbutanoate. (R)-2,3-Dihydroxy-3-methylbutanoate + NADP+ <=> 3-Hydroxy-3-methyl-2-oxobutanoic acid + NADPH + H+ (R04440, EC 1.1.1.86). Catalysed by ketol-acid reductoisomerase: ilvC.
* Alternative to steps 2-3: (S)-2-Acetolactate => (R)-2,3-Dihydroxy-3-methylbutanoate. (R)-2,3-Dihydroxy-3-methylbutanoate + NADP+ <=> (S)-2-Acetolactate + NADPH + H+ (R04439, EC 1.1.1.86). Catalysed by ketol-acid reductoisomerase: ilvC.
Step 4: (R)-2,3-Dihydroxy-3-methylbutanoate => 3-Methyl-2-oxobutanoic acid. (R)-2,3-Dihydroxy-3-methylbutanoate <=> 3-Methyl-2-oxobutanoic acid + H2O (R04441, EC 4.2.1.9). Catalysed by dihydroxy-acid dehydratase: ilvD (ABUW_0026).
Step 5: 3-Methyl-2-oxobutanoic acid <=> L-Valine. L-Valine + 2-Oxoglutarate <=> 3-Methyl-2-oxobutanoic acid + L-Glutamate (R01214, EC 2.6.1.42). Catalysed by branched-chain amino acid aminotransferase: ilvE (ABUW_0587).
Step 6: New starting compound: 2-Oxobutanoate => (S)-2-Aceto-2-hydroxybutanoate. Pyruvate + 2-Oxobutanoate <=> (S)-2-Aceto-2-hydroxybutanoate + CO2 (R08648, EC 2.2.1.6). Catalysed by acetolactate synthase I/II/III large subunit: ABUW_2941, ilvB; acetolactate synthase I/III small subunit: ilvN.
Step 7: (S)-2-Aceto-2-hydroxybutanoate <=> (R)-3-Hydroxy-3-methyl-2-oxopentanoate (R05069, EC 1.1.1.86). Catalysed by ketol-acid reductoisomerase: ilvC.
Step 8: (R)-3-Hydroxy-3-methyl-2-oxopentanoate => (R)-2,3-Dihydroxy-3-methylpentanoate. (R)-2,3-Dihydroxy-3-methylpentanoate + NADP+ <=> (R)-3-Hydroxy-3-methyl-2-oxopentanoate + NADPH + H+ (R05068, EC 1.1.1.86). Catalysed by ketol-acid reductoisomerase: ilvC.
Step 9: (R)-2,3-Dihydroxy-3-methylpentanoate => (S)-3-Methyl-2-oxopentanoic acid. (R)-2,3-Dihydroxy-3-methylpentanoate <=> (S)-3-Methyl-2-oxopentanoic acid + H2O (R05070, EC 4.2.1.9). Catalysed by dihydroxy-acid dehydratase: ilvD.
Step 10: (S)-3-Methyl-2-oxopentanoic acid <=> L-Isoleucine. L-Isoleucine + 2-Oxoglutarate <=> (S)-3-Methyl-2-oxopentanoic acid + L-Glutamate (R02199, EC 2.6.1.42). Catalysed by branched-chain amino acid aminotransferase: ilvE.

[Lysine biosynthesis, succinyl-DAP pathway, aspartate => lysine (module M00016, complete in this genome)]
Step 1: L-Aspartate => 4-Phospho-L-aspartate. ATP + L-Aspartate <=> ADP + 4-Phospho-L-aspartate (R00480, EC 2.7.2.4). Catalysed by aspartate kinase: lysC (ABUW_2749).
Step 2: 4-Phospho-L-aspartate => L-Aspartate 4-semialdehyde. L-Aspartate 4-semialdehyde + Orthophosphate + NADP+ <=> 4-Phospho-L-aspartate + NADPH + H+ (R02291, EC 1.2.1.11). Catalysed by aspartate-semialdehyde dehydrogenase: asd (ABUW_3451).
Step 3: L-Aspartate 4-semialdehyde => (2S,4S)-4-Hydroxy-2,3,4,5-tetrahydrodipicolinate. L-Aspartate 4-semialdehyde + Pyruvate <=> (2S,4S)-4-Hydroxy-2,3,4,5-tetrahydrodipicolinate + H2O (R10147, EC 4.3.3.7). Catalysed by 4-hydroxy-tetrahydrodipicolinate synthase: dapA (ABUW_0061), ABUW_2989, ABUW_3682.
Step 4: (2S,4S)-4-Hydroxy-2,3,4,5-tetrahydrodipicolinate => 2,3,4,5-Tetrahydrodipicolinate. 2,3,4,5-Tetrahydrodipicolinate + NAD+ + H2O <=> (2S,4S)-4-Hydroxy-2,3,4,5-tetrahydrodipicolinate + NADH + H+ (R04198, EC 1.17.1.8). Catalysed by 4-hydroxy-tetrahydrodipicolinate reductase: dapB (ABUW_0039). Alternatively: 2,3,4,5-Tetrahydrodipicolinate + NADP+ + H2O <=> (2S,4S)-4-Hydroxy-2,3,4,5-tetrahydrodipicolinate + NADPH + H+ (R04199, EC 1.17.1.8). Catalysed by 4-hydroxy-tetrahydrodipicolinate reductase: dapB.
Step 5: 2,3,4,5-Tetrahydrodipicolinate => N-Succinyl-2-L-amino-6-oxoheptanedioate. Succinyl-CoA + 2,3,4,5-Tetrahydrodipicolinate + H2O <=> CoA + N-Succinyl-2-L-amino-6-oxoheptanedioate (R04365, EC 2.3.1.117). Catalysed by 2,3,4,5-tetrahydropyridine-2,6-dicarboxylate N-succinyltransferase: dapD (ABUW_1014).
Step 6: N-Succinyl-2-L-amino-6-oxoheptanedioate => N-Succinyl-LL-2,6-diaminoheptanedioate. N-Succinyl-LL-2,6-diaminoheptanedioate + 2-Oxoglutarate <=> N-Succinyl-2-L-amino-6-oxoheptanedioate + L-Glutamate (R04475, EC 2.6.1.17). Catalysed by acetylornithine/N-succinyldiaminopimelate aminotransferase: argD (ABUW_1782); N-succinyldiaminopimelate aminotransferase: ABUW_2352.
Step 7: N-Succinyl-LL-2,6-diaminoheptanedioate => LL-2,6-Diaminoheptanedioate. N-Succinyl-LL-2,6-diaminoheptanedioate + H2O <=> Succinate + LL-2,6-Diaminoheptanedioate (R02734, EC 3.5.1.18). Catalysed by succinyl-diaminopimelate desuccinylase: dapE (ABUW_0686).
Step 8: LL-2,6-Diaminoheptanedioate <=> meso-2,6-Diaminoheptanedioate (R02735, EC 5.1.1.7). Catalysed by diaminopimelate epimerase: dapF (ABUW_0954).
Step 9: meso-2,6-Diaminoheptanedioate => L-Lysine. meso-2,6-Diaminoheptanedioate <=> L-Lysine + CO2 (R00451, EC 4.1.1.20). Catalysed by diaminopimelate decarboxylase: lysA (ABUW_0953).

[Histidine biosynthesis, PRPP => histidine (module M00026, complete in this genome)]
Step 1: 5-Phospho-alpha-D-ribose 1-diphosphate => 1-(5-Phospho-D-ribosyl)-ATP. 1-(5-Phospho-D-ribosyl)-ATP + Diphosphate <=> ATP + 5-Phospho-alpha-D-ribose 1-diphosphate (R01071, EC 2.4.2.17). Catalysed by ATP phosphoribosyltransferase: hisG (ABUW_3249); ATP phosphoribosyltransferase regulatory subunit: hisZ (ABUW_2746).
Step 2: 1-(5-Phospho-D-ribosyl)-ATP => Phosphoribosyl-AMP. 1-(5-Phospho-D-ribosyl)-ATP + H2O <=> Phosphoribosyl-AMP + Diphosphate (R04035, EC 3.6.1.31). Catalysed by phosphoribosyl-AMP cyclohydrolase / phosphoribosyl-ATP pyrophosphohydrolase: hisIE (ABUW_3531).
Step 3: Phosphoribosyl-AMP => 5-(5-Phospho-D-ribosylaminoformimino)-1-(5-phosphoribosyl)-imidazole-4-carboxamide. Phosphoribosyl-AMP + H2O <=> 5-(5-Phospho-D-ribosylaminoformimino)-1-(5-phosphoribosyl)-imidazole-4-carboxamide (R04037, EC 3.5.4.19). Catalysed by phosphoribosyl-AMP cyclohydrolase / phosphoribosyl-ATP pyrophosphohydrolase: hisIE.
Step 4: 5-(5-Phospho-D-ribosylaminoformimino)-1-(5-phosphoribosyl)-imidazole-4-carboxamide <=> N-(5'-Phospho-D-1'-ribulosylformimino)-5-amino-1-(5''-phospho-D-ribosyl)-4-imidazolecarboxamide (R04640, EC 5.3.1.16). Catalysed by phosphoribosylformimino-5-aminoimidazole carboxamide ribotide isomerase: hisA (ABUW_0246).
Step 5: N-(5'-Phospho-D-1'-ribulosylformimino)-5-amino-1-(5''-phospho-D-ribosyl)-4-imidazolecarboxamide => D-erythro-1-(Imidazol-4-yl)glycerol 3-phosphate. N-(5'-Phospho-D-1'-ribulosylformimino)-5-amino-1-(5''-phospho-D-ribosyl)-4-imidazolecarboxamide + L-Glutamine <=> D-erythro-1-(Imidazol-4-yl)glycerol 3-phosphate + 1-(5'-Phosphoribosyl)-5-amino-4-imidazolecarboxamide + L-Glutamate (R04558, EC 4.3.2.10). Catalysed by imidazole glycerol-phosphate synthase subunit HisF: hisF (ABUW_0240); imidazole glycerol-phosphate synthase subunit HisH: hisH (ABUW_0249).
Step 6: D-erythro-1-(Imidazol-4-yl)glycerol 3-phosphate => 3-(Imidazol-4-yl)-2-oxopropyl phosphate. D-erythro-1-(Imidazol-4-yl)glycerol 3-phosphate <=> 3-(Imidazol-4-yl)-2-oxopropyl phosphate + H2O (R03457, EC 4.2.1.19). Catalysed by imidazoleglycerol-phosphate dehydratase: hisB (ABUW_0250).
Step 7: 3-(Imidazol-4-yl)-2-oxopropyl phosphate => L-Histidinol phosphate. L-Histidinol phosphate + 2-Oxoglutarate <=> 3-(Imidazol-4-yl)-2-oxopropyl phosphate + L-Glutamate (R03243, EC 2.6.1.9). Catalysed by histidinol-phosphate aminotransferase: hisC (ABUW_3247).
Step 8: L-Histidinol phosphate => L-Histidinol. L-Histidinol phosphate + H2O <=> L-Histidinol + Orthophosphate (R03013, EC 3.1.3.15). Catalysed by histidinol-phosphatase: ABUW_3466.
Step 9: L-Histidinol => L-Histidinal. L-Histidinol + NAD+ <=> L-Histidinal + NADH + H+ (R03012, EC 1.1.1.23). Catalysed by histidinol dehydrogenase: hisD (ABUW_3248).
Step 10: L-Histidinal => L-Histidine. L-Histidinal + H2O + NAD+ <=> L-Histidine + NADH + H+ (R01163, EC 1.1.1.23). Catalysed by histidinol dehydrogenase: hisD.

[Shikimate pathway, phosphoenolpyruvate + erythrose-4P => chorismate (module M00022, complete in this genome)]
Step 1: Phosphoenolpyruvate + D-Erythrose 4-phosphate => 2-Dehydro-3-deoxy-D-arabino-heptonate 7-phosphate. Phosphoenolpyruvate + D-Erythrose 4-phosphate + H2O <=> 2-Dehydro-3-deoxy-D-arabino-heptonate 7-phosphate + Orthophosphate (R01826, EC 2.5.1.54). Catalysed by 3-deoxy-7-phosphoheptulonate synthase: aro1 (ABUW_1816), aro2 (ABUW_2170).
Step 2: 2-Dehydro-3-deoxy-D-arabino-heptonate 7-phosphate => 3-Dehydroquinate. 2-Dehydro-3-deoxy-D-arabino-heptonate 7-phosphate <=> 3-Dehydroquinate + Orthophosphate (R03083, EC 4.2.3.4). Catalysed by 3-dehydroquinate synthase: aroB (ABUW_0296).
Step 3: 3-Dehydroquinate => 3-Dehydroshikimate. 3-Dehydroquinate <=> 3-Dehydroshikimate + H2O (R03084, EC 4.2.1.10). Catalysed by 3-dehydroquinate dehydratase I: aroD (ABUW_1840); 3-dehydroquinate dehydratase II: aroQ (ABUW_1698).
Step 4: 3-Dehydroshikimate => Shikimate. Shikimate + NADP+ <=> 3-Dehydroshikimate + NADPH + H+ (R02413, EC 1.1.1.25). Catalysed by shikimate dehydrogenase: aroE (ABUW_0376).
Step 5: Shikimate => Shikimate 3-phosphate. ATP + Shikimate <=> ADP + Shikimate 3-phosphate (R02412, EC 2.7.1.71). Catalysed by shikimate kinase: aroK (ABUW_0295).
Step 6: Shikimate 3-phosphate => 5-O-(1-Carboxyvinyl)-3-phosphoshikimate. Phosphoenolpyruvate + Shikimate 3-phosphate <=> Orthophosphate + 5-O-(1-Carboxyvinyl)-3-phosphoshikimate (R03460, EC 2.5.1.19). Catalysed by cyclohexadieny/prephenate dehydrogenase / 3-phosphoshikimate 1-carboxyvinyltransferase: ABUW_1366.
Step 7: 5-O-(1-Carboxyvinyl)-3-phosphoshikimate => Chorismate. 5-O-(1-Carboxyvinyl)-3-phosphoshikimate <=> Chorismate + Orthophosphate (R01714, EC 4.2.3.5). Catalysed by chorismate synthase: aroC (ABUW_2136).

[Tryptophan biosynthesis, chorismate => tryptophan (module M00023, complete in this genome)]
Step 1: Chorismate => Anthranilate. Chorismate + Ammonia <=> Anthranilate + Pyruvate + H2O (R00985, EC 4.1.3.27). Catalysed by anthranilate synthase component I: trpE (ABUW_3603); anthranilate synthase component II: trpG (ABUW_1204). Alternatively: Chorismate + L-Glutamine <=> Anthranilate + Pyruvate + L-Glutamate (R00986, EC 4.1.3.27). Catalysed by anthranilate synthase component I: trpE; anthranilate synthase component II: trpG.
Step 2: Anthranilate => N-(5-Phospho-D-ribosyl)anthranilate. N-(5-Phospho-D-ribosyl)anthranilate + Diphosphate <=> Anthranilate + 5-Phospho-alpha-D-ribose 1-diphosphate (R01073, EC 2.4.2.18). Catalysed by anthranilate phosphoribosyltransferase: trpD (ABUW_1201).
Step 3: N-(5-Phospho-D-ribosyl)anthranilate <=> 1-(2-Carboxyphenylamino)-1-deoxy-D-ribulose 5-phosphate (R03509, EC 5.3.1.24). Catalysed by phosphoribosylanthranilate isomerase: trpF (ABUW_0616).
Step 4: 1-(2-Carboxyphenylamino)-1-deoxy-D-ribulose 5-phosphate => Indoleglycerol phosphate. 1-(2-Carboxyphenylamino)-1-deoxy-D-ribulose 5-phosphate <=> Indoleglycerol phosphate + CO2 + H2O (R03508, EC 4.1.1.48). Catalysed by indole-3-glycerol phosphate synthase: trpC (ABUW_1200).
Step 5: Indoleglycerol phosphate => L-Tryptophan. L-Serine + Indoleglycerol phosphate <=> L-Tryptophan + D-Glyceraldehyde 3-phosphate + H2O (R02722, EC 4.2.1.20). Catalysed by tryptophan synthase alpha chain: trpA (ABUW_0622); tryptophan synthase beta chain: trpB1 (ABUW_0617), trpB2 (ABUW_2138).

[Threonine biosynthesis, aspartate => homoserine => threonine (module M00018, complete in this genome)]
Step 1: L-Aspartate => 4-Phospho-L-aspartate. Reaction R00480 (lysC), as in step 1 of module M00016.
Step 2: 4-Phospho-L-aspartate => L-Aspartate 4-semialdehyde. Reaction R02291 (asd), as in step 2 of module M00016.
Step 3: L-Aspartate 4-semialdehyde => L-Homoserine. L-Homoserine + NAD+ <=> L-Aspartate 4-semialdehyde + NADH + H+ (R01773, EC 1.1.1.3). Catalysed by homoserine dehydrogenase: ABUW_2120, hom (ABUW_3636). Alternatively: L-Homoserine + NADP+ <=> L-Aspartate 4-semialdehyde + NADPH + H+ (R01775, EC 1.1.1.3). Catalysed by homoserine dehydrogenase: ABUW_2120, hom.
Step 4: L-Homoserine => O-Phospho-L-homoserine. ATP + L-Homoserine <=> ADP + O-Phospho-L-homoserine (R01771, EC 2.7.1.39). Catalysed by phosphoserine / homoserine phosphotransferase: thrH (ABUW_0723); homoserine kinase type II: ABUW_0241.
Step 5: O-Phospho-L-homoserine => L-Threonine. O-Phospho-L-homoserine + H2O <=> L-Threonine + Orthophosphate (R01466, EC 4.2.3.1). Catalysed by threonine synthase: thrC (ABUW_3637).

[Ornithine biosynthesis, glutamate => ornithine (module M00028, complete in this genome)]
Step 1: L-Glutamate => N-Acetyl-L-glutamate. Acetyl-CoA + L-Glutamate <=> CoA + N-Acetyl-L-glutamate (R00259, EC 2.3.1.1). Catalysed by glutamate N-acetyltransferase / amino-acid N-acetyltransferase: argJ (ABUW_3223); amino-acid N-acetyltransferase: argA (ABUW_3852).
Step 2: N-Acetyl-L-glutamate => N-Acetyl-L-glutamate 5-phosphate. ATP + N-Acetyl-L-glutamate <=> ADP + N-Acetyl-L-glutamate 5-phosphate (R02649, EC 2.7.2.8). Catalysed by acetylglutamate kinase: argB (ABUW_3040).
Step 3: N-Acetyl-L-glutamate 5-phosphate => N-Acetyl-L-glutamate 5-semialdehyde. N-Acetyl-L-glutamate 5-semialdehyde + Orthophosphate + NADP+ <=> N-Acetyl-L-glutamate 5-phosphate + NADPH + H+ (R03443, EC 1.2.1.38). Catalysed by N-acetyl-gamma-glutamyl-phosphate reductase: argC (ABUW_1811).
Step 4: N-Acetyl-L-glutamate 5-semialdehyde => N-Acetylornithine. N-Acetylornithine + 2-Oxoglutarate <=> N-Acetyl-L-glutamate 5-semialdehyde + L-Glutamate (R02283, EC 2.6.1.11). Catalysed by acetylornithine/N-succinyldiaminopimelate aminotransferase: argD.
Step 5: N-Acetylornithine => L-Ornithine. N-Acetylornithine + L-Glutamate <=> L-Ornithine + N-Acetyl-L-glutamate (R02282, EC 2.3.1.35). Catalysed by glutamate N-acetyltransferase / amino-acid N-acetyltransferase: argJ.

[Pentose phosphate pathway, non-oxidative phase, fructose-6P => ribose-5P (module M00007, complete in this genome)]
Step 1: D-Fructose 6-phosphate + D-Glyceraldehyde 3-phosphate <=> D-Erythrose 4-phosphate + D-Xylulose 5-phosphate (R01067, EC 2.2.1.1). Catalysed by transketolase: tkt (ABUW_2295), ABUW_2927, ABUW_2928.
Step 2: D-Erythrose 4-phosphate + D-Fructose 6-phosphate <=> Sedoheptulose 7-phosphate + D-Glyceraldehyde 3-phosphate. Sedoheptulose 7-phosphate + D-Glyceraldehyde 3-phosphate <=> D-Erythrose 4-phosphate + D-Fructose 6-phosphate (R08575, EC 2.2.1.2). Catalysed by transaldolase: tal (ABUW_1671).
Step 3: Sedoheptulose 7-phosphate + D-Glyceraldehyde 3-phosphate <=> D-Ribose 5-phosphate + D-Xylulose 5-phosphate (R01641, EC 2.2.1.1). Catalysed by transketolase: tkt, ABUW_2927, ABUW_2928.
Step 4: D-Xylulose 5-phosphate <=> D-Ribulose 5-phosphate. D-Ribulose 5-phosphate <=> D-Xylulose 5-phosphate (R01529, EC 5.1.3.1). Catalysed by ribulose-phosphate 3-epimerase: rpe (ABUW_3231).
Step 5: D-Ribulose 5-phosphate <=> D-Ribose 5-phosphate. D-Ribose 5-phosphate <=> D-Ribulose 5-phosphate (R01056, EC 5.3.1.6). Catalysed by ribose 5-phosphate isomerase A: rpiA (ABUW_1807).

[Serine biosynthesis, glycerate-3P => serine (module M00020, complete in this genome)]
Step 1: 3-Phospho-D-glycerate <=> 3-Phosphonooxypyruvate. 3-Phospho-D-glycerate + NAD+ <=> 3-Phosphonooxypyruvate + NADH + H+ (R01513, EC 1.1.1.95). Catalysed by D-3-phosphoglycerate dehydrogenase / 2-oxoglutarate reductase: serA (ABUW_0331).
Step 2: 3-Phosphonooxypyruvate <=> O-Phospho-L-serine. O-Phospho-L-serine + 2-Oxoglutarate <=> 3-Phosphonooxypyruvate + L-Glutamate (R04173, EC 2.6.1.52). Catalysed by phosphoserine aminotransferase: serC (ABUW_0969).
Step 3: O-Phospho-L-serine => L-Serine. O-Phospho-L-serine + H2O <=> L-Serine + Orthophosphate (R00582, EC 3.1.3.3). Catalysed by phosphoserine phosphatase: serB (ABUW_0097); phosphoserine / homoserine phosphotransferase: thrH.

[Phenylalanine biosynthesis, chorismate => phenylpyruvate => phenylalanine (module M00024, complete in this genome)]
Step 1: Chorismate <=> Prephenate (R01715, EC 5.4.99.5). Catalysed by chorismate mutase: ABUW_1638; chorismate mutase / prephenate dehydratase: pheA (ABUW_1365).
Step 2: Prephenate => Phenylpyruvate. Prephenate <=> Phenylpyruvate + H2O + CO2 (R01373, EC 4.2.1.51). Catalysed by chorismate mutase / prephenate dehydratase: pheA.
Step 3: Phenylpyruvate => L-Phenylalanine. L-Phenylalanine + 2-Oxoglutarate <=> Phenylpyruvate + L-Glutamate (R00694, EC 2.6.1.1, 2.6.1.57, 2.6.1.9). Catalysed by aspartate aminotransferase: aspC (ABUW_1043); histidinol-phosphate aminotransferase: hisC; aromatic-amino-acid transaminase: araT (ABUW_3810).

[Tyrosine biosynthesis, chorismate => arogenate => tyrosine (module M00040, complete in this genome)]
Step 1: Chorismate => Prephenate. Reaction R01715 (ABUW_1638, pheA), as in step 1 of module M00024.
Step 2: Prephenate => L-Arogenate. Oxaloacetate + L-Arogenate <=> L-Aspartate + Prephenate (R01731, EC 2.6.1.57). Catalysed by aromatic-amino-acid transaminase: araT.
Step 3: L-Arogenate => L-Tyrosine. L-Arogenate + NAD+ <=> L-Tyrosine + CO2 + NADH + H+ (R00732, EC 1.3.1.43). Catalysed by cyclohexadieny/prephenate dehydrogenase / 3-phosphoshikimate 1-carboxyvinyltransferase: ABUW_1366.

[Citrate cycle, first carbon oxidation, oxaloacetate => 2-oxoglutarate (module M00010, complete in this genome)]
Step 1: Oxaloacetate + Acetyl-CoA => Citrate. Citrate + CoA <=> Acetyl-CoA + H2O + Oxaloacetate (R00351, EC 2.3.3.1, 2.3.3.5). Catalysed by citrate synthase: gltA (ABUW_0867); 2-methylcitrate synthase: prpC (ABUW_3807).
Step 2: Citrate => Isocitrate. Citrate <=> cis-Aconitate + H2O (R01325, EC 4.2.1.3). Catalysed by aconitate hydratase 2 / 2-methylisocitrate dehydratase: acnB (ABUW_1593); aconitate hydratase A / 2-methylisocitrate dehydratase: acnA (ABUW_3346). Then: Isocitrate <=> cis-Aconitate + H2O (R01900, EC 4.2.1.3). Catalysed by aconitate hydratase 2 / 2-methylisocitrate dehydratase: acnB; aconitate hydratase A / 2-methylisocitrate dehydratase: acnA. Alternatively: Citrate <=> Isocitrate (R01324, EC 4.2.1.3). Catalysed by aconitate hydratase 2 / 2-methylisocitrate dehydratase: acnB; aconitate hydratase A / 2-methylisocitrate dehydratase: acnA.
Step 3: Isocitrate => 2-Oxoglutarate. Isocitrate + NADP+ <=> Oxalosuccinate + NADPH + H+ (R01899, EC 1.1.1.42). Catalysed by isocitrate dehydrogenase: idh (ABUW_1072), icd (ABUW_1074). Then: Oxalosuccinate <=> 2-Oxoglutarate + CO2 (R00268, EC 1.1.1.42). Catalysed by isocitrate dehydrogenase: idh, icd. Alternatively: Isocitrate + NADP+ <=> 2-Oxoglutarate + CO2 + NADPH + H+ (R00267, EC 1.1.1.42). Catalysed by isocitrate dehydrogenase: idh, icd.

[Proline biosynthesis, glutamate => proline (module M00015, complete in this genome)]
Step 1: L-Glutamate => L-Glutamyl 5-phosphate. ATP + L-Glutamate <=> ADP + L-Glutamyl 5-phosphate (R00239, EC 2.7.2.11). Catalysed by glutamate 5-kinase: proB (ABUW_1054).
Step 2: L-Glutamyl 5-phosphate => L-Glutamate 5-semialdehyde. L-Glutamate 5-semialdehyde + Orthophosphate + NADP+ <=> L-Glutamyl 5-phosphate + NADPH + H+ (R03313, EC 1.2.1.41). Catalysed by glutamate-5-semialdehyde dehydrogenase: proA (ABUW_3389).
Step 3: L-Glutamate 5-semialdehyde => (S)-1-Pyrroline-5-carboxylate. L-Glutamate 5-semialdehyde <=> (S)-1-Pyrroline-5-carboxylate + H2O (R03314). Non-enzymatic.
Step 4: (S)-1-Pyrroline-5-carboxylate => L-Proline. L-Proline + NADP+ <=> (S)-1-Pyrroline-5-carboxylate + NADPH + H+ (R01251, EC 1.5.1.2). Catalysed by pyrroline-5-carboxylate reductase: ABUW_2688, proC (ABUW_3272).

[Arginine biosynthesis, ornithine => arginine (module M00844, complete in this genome)]
Step 1: Carbamoyl phosphate + L-Ornithine => L-Citrulline. Carbamoyl phosphate + L-Ornithine <=> Orthophosphate + L-Citrulline (R01398, EC 2.1.3.3). Catalysed by ornithine carbamoyltransferase: argF (ABUW_1730).
Step 2: L-Citrulline + L-Aspartate => N-(L-Arginino)succinate. ATP + L-Citrulline + L-Aspartate <=> AMP + Diphosphate + N-(L-Arginino)succinate (R01954, EC 6.3.4.5). Catalysed by argininosuccinate synthase: argG (ABUW_2823).
Step 3: N-(L-Arginino)succinate => L-Arginine + Fumarate. N-(L-Arginino)succinate <=> Fumarate + L-Arginine (R01086, EC 4.3.2.1). Catalysed by argininosuccinate lyase: argH (ABUW_3617).

[Cysteine biosynthesis, serine => cysteine (module M00021, complete in this genome)]
Step 1: L-Serine => O-Acetyl-L-serine. L-Serine + Acetyl-CoA <=> O-Acetyl-L-serine + CoA (R00586, EC 2.3.1.30). Catalysed by serine O-acetyltransferase: cysE (ABUW_2362), srpH (ABUW_2415).
Step 2: O-Acetyl-L-serine + Hydrogen sulfide => L-Cysteine. O-Acetyl-L-serine + Hydrogen sulfide <=> L-Cysteine + Acetate (R00897, EC 2.5.1.47). Catalysed by cysteine synthase: cysK (ABUW_3709).

[Methionine biosynthesis, aspartate => homoserine => methionine (module M00017, partly present)]
Step 1: L-Aspartate => 4-Phospho-L-aspartate. Reaction R00480 (lysC), as in step 1 of module M00016.
Step 2: 4-Phospho-L-aspartate => L-Aspartate 4-semialdehyde. Reaction R02291 (asd), as in step 2 of module M00016.
Step 3: L-Aspartate 4-semialdehyde => L-Homoserine. Reaction R01773 (ABUW_2120, hom), as in step 3 of module M00018. Alternatively: Reaction R01775 (ABUW_2120, hom), as in step 3 of module M00018.
Step 4: L-Homoserine => O-Succinyl-L-homoserine. Succinyl-CoA + L-Homoserine <=> CoA + O-Succinyl-L-homoserine (R01777, EC 2.3.1.46). Catalysed by homoserine O-acetyltransferase/O-succinyltransferase: metX (ABUW_3406).
Step 5: O-Succinyl-L-homoserine => L-Cystathionine. Reaction R03260. No gene is listed for this step.
Step 6: From the product of step 3: L-Homoserine => O-Phospho-L-homoserine. Reaction R01771 (thrH, ABUW_0241), as in step 4 of module M00018.
Step 7: O-Phospho-L-homoserine => L-Cystathionine. Reaction R13363. No gene is listed for this step.
Step 8: L-Cystathionine => L-Homocysteine. L-Cystathionine + H2O <=> L-Homocysteine + Ammonia + Pyruvate (R01286, EC 4.4.1.13). Catalysed by cysteine-S-conjugate beta-lyase: ABUW_0403.
Step 9: L-Homocysteine => L-Methionine. 5-Methyltetrahydrofolate + L-Homocysteine <=> Tetrahydrofolate + L-Methionine (R00946, EC 2.1.1.13). Catalysed by 5-methyltetrahydrofolate--homocysteine methyltransferase: metH (ABUW_2926). Alternatively: 5-Methyltetrahydropteroyltri-L-glutamate + L-Homocysteine <=> Tetrahydropteroyltri-L-glutamate + L-Methionine (R04405, EC 2.1.1.14). Catalysed by 5-methyltetrahydropteroyltriglutamate--homocysteine methyltransferase: metE (ABUW_3197).

[Glycolysis, core module involving three-carbon compounds (module M00002, partly present)]
Step 1: Glycerone phosphate <=> D-Glyceraldehyde 3-phosphate. D-Glyceraldehyde 3-phosphate <=> Glycerone phosphate (R01015, EC 5.3.1.1). Catalysed by triosephosphate isomerase (TIM): tpiA (ABUW_3548).
Step 2: D-Glyceraldehyde 3-phosphate <=> 3-Phospho-D-glyceroyl phosphate. D-Glyceraldehyde 3-phosphate + Orthophosphate + NAD+ <=> 3-Phospho-D-glyceroyl phosphate + NADH + H+ (R01061, EC 1.2.1.12). Catalysed by glyceraldehyde 3-phosphate dehydrogenase (phosphorylating): gap (ABUW_1050), epd (ABUW_2747).
Step 3: 3-Phospho-D-glyceroyl phosphate <=> 3-Phospho-D-glycerate. ATP + 3-Phospho-D-glycerate <=> ADP + 3-Phospho-D-glyceroyl phosphate (R01512, EC 2.7.2.3). Catalysed by phosphoglycerate kinase: pgk (ABUW_2271).
Step 4: 3-Phospho-D-glycerate <=> 2-Phospho-D-glycerate. 2-Phospho-D-glycerate <=> 3-Phospho-D-glycerate (R01518, EC 5.4.2.12). Catalysed by 2,3-bisphosphoglycerate-independent phosphoglycerate mutase: gpmI (ABUW_3643).
Step 5: 2-Phospho-D-glycerate <=> Phosphoenolpyruvate. 2-Phospho-D-glycerate <=> Phosphoenolpyruvate + H2O (R00658, EC 4.2.1.11). Catalysed by enolase 1/2/3: eno (ABUW_1827).
Step 6: Phosphoenolpyruvate => Pyruvate. Reaction R00200. No gene is listed for this step.

[Tyrosine biosynthesis, chorismate => HPP => tyrosine (module M00025, partly present)]
Step 1: Chorismate => Prephenate. Reaction R01715 (ABUW_1638, pheA), as in step 1 of module M00024.
Step 2: Prephenate => 3-(4-Hydroxyphenyl)pyruvate. Prephenate + NAD+ <=> 3-(4-Hydroxyphenyl)pyruvate + CO2 + NADH + H+ (R01728, EC 1.3.1.12). Catalysed by cyclohexadieny/prephenate dehydrogenase / 3-phosphoshikimate 1-carboxyvinyltransferase: ABUW_1366.
Step 3: 3-(4-Hydroxyphenyl)pyruvate => L-Tyrosine. L-Tyrosine + 2-Oxoglutarate <=> 3-(4-Hydroxyphenyl)pyruvate + L-Glutamate (R00734, EC 2.6.1.1, 2.6.1.57, 2.6.1.9). Catalysed by aspartate aminotransferase: aspC; histidinol-phosphate aminotransferase: hisC; aromatic-amino-acid transaminase: araT.

[Isoleucine biosynthesis, pyruvate => 2-oxobutanoate (module M00535, partly present)]
Step 1: Pyruvate => (R)-2-Methylmalate. Reaction R07399. No gene is listed for this step.
Step 2: (R)-2-Methylmalate => 2-Methylmaleate. (R)-2-Methylmalate <=> 2-Methylmaleate + H2O (R03896, EC 4.2.1.35). Catalysed by 3-isopropylmalate/(R)-2-methylmalate dehydratase large subunit: leuC (ABUW_3463); 3-isopropylmalate/(R)-2-methylmalate dehydratase small subunit: leuD (ABUW_3462).
Step 3: 2-Methylmaleate => D-erythro-3-Methylmalate. 2-Methylmaleate + H2O <=> D-erythro-3-Methylmalate (R03898, EC 4.2.1.35). Catalysed by 3-isopropylmalate/(R)-2-methylmalate dehydratase large subunit: leuC; 3-isopropylmalate/(R)-2-methylmalate dehydratase small subunit: leuD.
Step 4: D-erythro-3-Methylmalate => 2-Oxobutanoate. 2-Oxobutanoate + CO2 + NADH + H+ <=> D-erythro-3-Methylmalate + NAD+ (R00994, EC 1.1.1.85). Catalysed by 3-isopropylmalate dehydrogenase: leuB (ABUW_3460).

[Further reactions]
* L-Threonine => 2-Oxobutanoate. L-Threonine <=> 2-Oxobutanoate + Ammonia (R00996, EC 4.3.1.19). Catalysed by threonine dehydratase: ilvA2 (ABUW_0706), ilvA1 (ABUW_1806).
* L-Methionine => S-Adenosyl-L-methionine. Orthophosphate + Diphosphate + S-Adenosyl-L-methionine <=> ATP + L-Methionine + H2O (R00177, EC 2.5.1.6). Catalysed by S-adenosylmethionine synthetase: metK (ABUW_2296).
* S-Adenosyl-L-homocysteine => S-Ribosyl-L-homocysteine. S-Adenosyl-L-homocysteine + H2O <=> S-Ribosyl-L-homocysteine + Adenine (R00194, EC 3.2.2.9). Catalysed by adenosylhomocysteine nucleosidase: mtnN (ABUW_3145), ABUW_3859.
* D-Fructose 1,6-bisphosphate <=> D-Glyceraldehyde 3-phosphate. D-Fructose 1,6-bisphosphate <=> Glycerone phosphate + D-Glyceraldehyde 3-phosphate (R01068, EC 4.1.2.13). Catalysed by fructose-bisphosphate aldolase, class II: fba (ABUW_2269).
* L-Arogenate => L-Phenylalanine. L-Arogenate <=> L-Phenylalanine + H2O + CO2 (R00691, EC 4.2.1.51). Catalysed by chorismate mutase / prephenate dehydratase: pheA.
* D-Ribose 5-phosphate => 5-Phospho-alpha-D-ribose 1-diphosphate. ATP + D-Ribose 5-phosphate <=> AMP + 5-Phospho-alpha-D-ribose 1-diphosphate (R01049, EC 2.7.6.1). Catalysed by ribose-phosphate pyrophosphokinase: ABUW_1942, prs (ABUW_3097).
* L-Aspartate 4-semialdehyde => L-2,4-Diaminobutanoate. L-Glutamate + L-Aspartate 4-semialdehyde <=> 2-Oxoglutarate + L-2,4-Diaminobutanoate (R06977, EC 2.6.1.76). Catalysed by diaminobutyrate-2-oxoglutarate transaminase: dat (ABUW_1109).
* 3-Methyl-2-oxobutanoic acid => alpha-Isopropylmalate. alpha-Isopropylmalate + CoA <=> Acetyl-CoA + 3-Methyl-2-oxobutanoic acid + H2O (R01213, EC 2.3.3.13). Catalysed by 2-isopropylmalate synthase: leuA (ABUW_3405).
* alpha-Isopropylmalate => (2R,3S)-3-Isopropylmalate. (2R,3S)-3-Isopropylmalate <=> alpha-Isopropylmalate (R10170, EC 4.2.1.33). Catalysed by 3-isopropylmalate/(R)-2-methylmalate dehydratase large subunit: leuC; 3-isopropylmalate/(R)-2-methylmalate dehydratase small subunit: leuD.
* (2R,3S)-3-Isopropylmalate => 4-Methyl-2-oxopentanoate. (2R,3S)-3-Isopropylmalate + NAD+ <=> 4-Methyl-2-oxopentanoate + CO2 + NADH + H+ (R10052, EC 1.1.1.85). Catalysed by 3-isopropylmalate dehydrogenase: leuB.
* L-Aspartate <=> Oxaloacetate. L-Aspartate + 2-Oxoglutarate <=> Oxaloacetate + L-Glutamate (R00355, EC 2.6.1.1). Catalysed by aspartate aminotransferase: aspC.
* L-Glutamate => L-Glutamine. ATP + L-Glutamate + Ammonia <=> ADP + Orthophosphate + L-Glutamine (R00253, EC 6.3.1.2). Catalysed by glutamine synthetase: glnA (ABUW_1207).
* L-Glutamine => L-Glutamate. 2 L-Glutamate + NADP+ <=> L-Glutamine + 2-Oxoglutarate + NADPH + H+ (R00114, EC 1.4.1.13). Catalysed by glutamate synthase (NADPH) large chain: gltB (ABUW_0298); glutamate synthase (NADPH) small chain: gltD (ABUW_0299).
* Glycine <=> L-Serine. 5,10-Methylenetetrahydrofolate + Glycine + H2O <=> Tetrahydrofolate + L-Serine (R00945, EC 2.1.2.1). Catalysed by glycine hydroxymethyltransferase: glyA (ABUW_1333).
* L-Serine => Pyruvate. L-Serine <=> Pyruvate + Ammonia (R00220, EC 4.3.1.17, 4.3.1.19). Catalysed by L-serine dehydratase: sdaA (ABUW_2537); threonine dehydratase: ilvA2, ilvA1.
* 2-Oxoglutarate <=> L-Glutamate. L-Alanine + 2-Oxoglutarate <=> Pyruvate + L-Glutamate (R00258, EC 2.6.1.2). Catalysed by alanine-synthesizing transaminase: ABUW_2357.
* (S)-1-Pyrroline-5-carboxylate => L-Proline. L-Proline + NAD+ <=> (S)-1-Pyrroline-5-carboxylate + NADH + H+ (R01248, EC 1.5.1.2). Catalysed by pyrroline-5-carboxylate reductase: ABUW_2688, proC.
* O-Phospho-L-serine => L-Cysteine. O-Phospho-L-serine + Hydrogen sulfide <=> L-Cysteine + Orthophosphate (R07274, EC 2.5.1.47). Catalysed by cysteine synthase: cysK.
* O-Acetyl-L-serine => S-Sulfo-L-cysteine. O-Acetyl-L-serine + Thiosulfate <=> S-Sulfo-L-cysteine + Acetate (R03132, EC 2.5.1.144). Catalysed by S-sulfo-L-cysteine synthase (O-acetyl-L-serine-dependent): cysM (ABUW_3305).
* L-Histidinol => L-Histidine. L-Histidinol + 2 NAD+ + H2O <=> L-Histidine + 2 NADH + 2 H+ (R01158, EC 1.1.1.23). Catalysed by histidinol dehydrogenase: hisD.
* L-Leucine <=> 4-Methyl-2-oxopentanoate. L-Leucine + 2-Oxoglutarate <=> 4-Methyl-2-oxopentanoate + L-Glutamate (R01090, EC 2.6.1.42). Catalysed by branched-chain amino acid aminotransferase: ilvE.

[Modules complete in this genome]
* Valine/isoleucine biosynthesis, pyruvate => valine / 2-oxobutanoate => isoleucine (M00019)
* Serine biosynthesis, glycerate-3P => serine (M00020)
* Cysteine biosynthesis, serine => cysteine (M00021)
* Shikimate pathway, phosphoenolpyruvate + erythrose-4P => chorismate (M00022)
* Tryptophan biosynthesis, chorismate => tryptophan (M00023)
* Phenylalanine biosynthesis, chorismate => phenylpyruvate => phenylalanine (M00024)
* Histidine biosynthesis, PRPP => histidine (M00026)
* Ornithine biosynthesis, glutamate => ornithine (M00028)
* Tyrosine biosynthesis, chorismate => arogenate => tyrosine (M00040)
* Citrate cycle, first carbon oxidation, oxaloacetate => 2-oxoglutarate (M00010)
* PRPP biosynthesis, ribose-5P => PRPP (M00005)
* Pentose phosphate pathway, non-oxidative phase, fructose-6P => ribose-5P (M00007)
* Proline biosynthesis, glutamate => proline (M00015)
* Lysine biosynthesis, succinyl-DAP pathway, aspartate => lysine (M00016)
* Threonine biosynthesis, aspartate => homoserine => threonine (M00018)
* Isoleucine biosynthesis, threonine => 2-oxobutanoate => isoleucine (M00570)
* Leucine biosynthesis, 2-oxoisovalerate => 2-oxoisocaproate (M00432)
* Arginine biosynthesis, ornithine => arginine (M00844)
